2702.152 (emmamglass/bacterialvaginosis_interactions): Porphyrin and chlorophyll metabolism
Organism: Gardnerella vaginalis
9 reactions and 10 genes.
The model file names no subsystems; reactions are grouped by the subsystem or pathway that their identifiers have in BiGG, VMH, KEGG or MetaCyc, so a group may be only a fragment of its pathway.
The model names genes by KEGG entries, such as bpsa:BBU_1201. These are probably homologs, not this organism's own genes.

1. CobT, EC 2.4.2.21
   Nicotinate ribonucleotide + Dimethylbenzimidazole <=> Niacin + alpha-Ribazole 5'-phosphate + H+  (cytosol)
   Genes: bpsa:BBU_1201

2. adenosylcobyric acid synthase (glutamine-hydrolysing), EC 6.3.5.10
   Adenosyl cobyrinate diamide + 4 H2O + 4 ATP + 4 L-Glutamine <=> Adenosylcobyric acid + 4 ADP + 4 Phosphate + 4 L-Glutamate + 4 H+  (cytosol)
   Genes: dor:Desor_2793

3. Anaerobic Cobalt Chelatase, EC 4.99.1.3
   Co2+ + Sirohydrochlorin <=> Cobalt-precorrin 2 + 2 H+  (cytosol)
   Genes: kal:KALB_1452

4. S-Adenosyl-L-Methionine:Cobalt-Precorrin-5B (C1)-Methyltransferase, EC 2.1.1.195
   Cobalt-precorrin 5B + S-Adenosyl-L-methionine <=> Cobalt-precorrin 6 + S-Adenosyl-homocysteine + H+  (cytosol)
   Genes: fpra:CG447_11805 or pth:PTH_0951

5. Coproporphyrinogen-Iii:S-Adenosyl-L-Methionine Oxidoreductase(Decarboxylating), EC 1.3.98.3, 1.3.99.22
   CoproporphyrinogenIII + 2 S-Adenosyl-L-methionine <=> ProtoporphyrinogenIX + 2 5'-Deoxyadenosine + 2 CO2 + 2 L-Methionine  (cytosol)
   Genes: dfo:Dform_00671

6. (S)-4-Amino-5-oxopentanoate 4,5-aminomutase, EC 5.4.3.8
   L-Glutamate1-semialdehyde <=> 5-Aminolevulinate  (cytosol)
   Genes: ckp:ckrop_1905

7. 3-vinylbacteriochlorophyllide-a:ferredoxin oxidoreductase
   Chlorophyllide + 2 H+ + Reducedferredoxin <=> 2-deacetyl-2-vinyl bacteriochlorophyllide a + Oxidizedferredoxin  (cytosol)
   Genes: paa:Paes_1535

8. 3-hydroxyethylbacteriochlorophyllide-a:ferredoxin oxidoreductase
   2-devinyl-2-hydroxyethylchlorophyllide a + 2 H+ + Reducedferredoxin <=> 3-Hydroxyethylbacteriochlorophyllide a + Oxidizedferredoxin  (cytosol)
   Genes: paa:Paes_1535

9. Magnesium-protoporphyrin IX chelatase, EC 6.6.1.1
   Mg + Protoporphyrin + H2O + ATP <=> Mg-protoporphyrin IX + ADP + Phosphate + 3 H+  (cytosol)
   Genes: mka:MK0192 or ssan:NX02_18490

Genes: bpsa:BBU_1201, dor:Desor_2793, kal:KALB_1452, fpra:CG447_11805, pth:PTH_0951, dfo:Dform_00671, ckp:ckrop_1905, paa:Paes_1535, mka:MK0192, ssan:NX02_18490